Pathway: Metabolic pathways - Seohaeicola sp. tig00000074 (part 4 of 4)
KEGG pathway seoh01100
Organism: Seohaeicola sp. tig00000074 (Prokaryotes > Bacteria > Alphaproteobacteria > Seohaeicola)
Genes are placed on KEGG's reference pathway by orthology. The organism may not use every step.
Only part of this genome's gene assignments is listed here.

[Further reactions]
D-Glutamate <=> D-Glutamine. D-Glutamine + H2O <=> D-Glutamate + Ammonia (R01579, EC 3.5.1.2). Catalysed by phosphoribosylformylglycinamidine synthase subunit PurQ / glutaminase: purQ.
Succinate semialdehyde <=> 2,4-Dihydroxyhept-2-enedioate. Succinate semialdehyde + Pyruvate <=> 2,4-Dihydroxyhept-2-enedioate (R01647, EC 4.1.2.52). Catalysed by 4-hydroxy-2-oxoheptanedioate aldolase: ACMUJL_01975.
2-Methylpropanoyl-CoA <=> 2-Methylprop-2-enoyl-CoA. 2-Methylpropanoyl-CoA + Acceptor <=> 2-Methylprop-2-enoyl-CoA + Reduced acceptor (R02661, EC 1.3.8.7). Catalysed by acyl-CoA dehydrogenase: ACMUJL_01830, ACMUJL_04545.
L-Phenylalanine <=> 2-Phenylacetamide. L-Phenylalanine + Oxygen <=> 2-Phenylacetamide + CO2 (R00698, EC 1.11.1.21). Catalysed by catalase-peroxidase: katG (ACMUJL_04930).
4-Coumaryl alcohol <=> p-Hydroxyphenyl lignin (R04007, EC 1.11.1.21). Catalysed by catalase-peroxidase: katG.
Coniferyl alcohol <=> Guaiacyl lignin (R02596, EC 1.11.1.21). Catalysed by catalase-peroxidase: katG.
Sinapyl alcohol <=> Syringyl lignin (R03919, EC 1.11.1.21). Catalysed by catalase-peroxidase: katG.
Itaconate <=> Itaconyl-CoA. ATP + Itaconate + CoA <=> ADP + Orthophosphate + Itaconyl-CoA (R02404, EC 6.2.1.5). Catalysed by succinyl-CoA synthetase alpha subunit: sucD; succinyl-CoA synthetase beta subunit: sucC.
GTP <=> GMP. GTP + H2O <=> GMP + Diphosphate (R00426, EC 3.6.1.9). Catalysed by nucleoside triphosphate diphosphatase: mazG.
GDP <=> GTP. GTP + Pyruvate <=> GDP + Phosphoenolpyruvate (R00430, EC 2.7.1.40). Catalysed by pyruvate kinase: pyk.
Guanine <=> GMP. GMP + Diphosphate <=> Guanine + 5-Phospho-alpha-D-ribose 1-diphosphate (R01229, EC 2.4.2.22, 2.4.2.8). Catalysed by hypoxanthine phosphoribosyltransferase: hpt (ACMUJL_01175); xanthine phosphoribosyltransferase: gpt (ACMUJL_02370).
Xanthine <=> Xanthosine 5'-phosphate. Xanthosine 5'-phosphate + Diphosphate <=> Xanthine + 5-Phospho-alpha-D-ribose 1-diphosphate (R02142, EC 2.4.2.22, 2.4.2.8). Catalysed by hypoxanthine phosphoribosyltransferase: hpt; xanthine phosphoribosyltransferase: gpt.
Xanthosine 5'-phosphate <=> Xanthosine. Xanthosine 5'-phosphate + H2O <=> Xanthosine + Orthophosphate (R02719, EC 3.1.3.5). Catalysed by 5'/3'-nucleotidase: surE.
Xanthosine <=> Xanthine. Xanthosine + Orthophosphate <=> Xanthine + alpha-D-Ribose 1-phosphate (R02297, EC 2.4.2.1). Catalysed by purine-nucleoside phosphorylase: deoD.
dGTP <=> dGMP. dGTP + H2O <=> dGMP + Diphosphate (R01855, EC 3.6.1.-). Catalysed by XTP/dITP diphosphohydrolase: rdgB (ACMUJL_12215).
Deoxyguanosine <=> dGMP. dGMP + H2O <=> Deoxyguanosine + Orthophosphate (R01968, EC 3.1.3.5, 3.1.3.89). Catalysed by 5'/3'-nucleotidase: surE; 5'-nucleotidase: ACMUJL_12275.
Deoxyguanosine <=> Guanine. Deoxyguanosine + Orthophosphate <=> Guanine + 2-Deoxy-D-ribose 1-phosphate (R01969, EC 2.4.2.1). Catalysed by purine-nucleoside phosphorylase: deoD.
Tetrahydrofolate <=> 10-Formyltetrahydrofolate. 10-Formyltetrahydrofolate + H2O <=> Formate + Tetrahydrofolate (R00944, EC 3.5.1.10). Catalysed by formyltetrahydrofolate deformylase: purU (ACMUJL_04395).
Tetrahydrofolate <=> 10-Formyltetrahydrofolate. L-Methionyl-tRNA + 10-Formyltetrahydrofolate <=> Tetrahydrofolate + N-Formylmethionyl-tRNA (R03940, EC 2.1.2.9). Catalysed by methionyl-tRNA formyltransferase: fmt (ACMUJL_08005).
Tetrahydrofolate <=> 5,10-Methenyltetrahydrofolate. 5'-Phosphoribosylglycinamide + 5,10-Methenyltetrahydrofolate + H2O <=> 5'-Phosphoribosyl-N-formylglycinamide + Tetrahydrofolate (R04326, EC 2.1.2.2). Catalysed by phosphoribosylglycinamide formyltransferase 1: purN.
Adenosine <=> Adenine. Adenosine + Orthophosphate <=> Adenine + alpha-D-Ribose 1-phosphate (R01561, EC 2.4.2.1). Catalysed by purine-nucleoside phosphorylase: deoD.
ATP <=> AMP. ATP + H2O <=> AMP + Diphosphate (R00087, EC 3.6.1.9). Catalysed by nucleoside triphosphate diphosphatase: mazG.
dATP <=> dADP. dATP + Pyruvate <=> dADP + Phosphoenolpyruvate (R01138, EC 2.7.1.40). Catalysed by pyruvate kinase: pyk.
dADP <=> dAMP. ATP + dAMP <=> ADP + dADP (R01547, EC 2.7.4.3). Catalysed by adenylate kinase: ACMUJL_04515.
dAMP <=> Deoxyadenosine. dAMP + H2O <=> Deoxyadenosine + Orthophosphate (R02088, EC 3.1.3.5, 3.1.3.89). Catalysed by 5'/3'-nucleotidase: surE; 5'-nucleotidase: ACMUJL_12275.
Deoxyadenosine <=> Adenine. Deoxyadenosine + Orthophosphate <=> Adenine + 2-Deoxy-D-ribose 1-phosphate (R02557, EC 2.4.2.1). Catalysed by purine-nucleoside phosphorylase: deoD.
Cob(I)yrinate a,c diamide <=> Adenosyl cobyrinate a,c diamide. Cob(I)yrinate a,c diamide + ATP <=> Adenosyl cobyrinate a,c diamide + Triphosphate (R05220, EC 2.5.1.17). Catalysed by cob(I)alamin adenosyltransferase: cobO.
Hypoxanthine <=> Adenine. Adenine + H2O <=> Hypoxanthine + Ammonia (R01244, EC 3.5.4.2). Catalysed by adenine deaminase: ade (ACMUJL_13735).
Hypoxanthine <=> Deoxyinosine. Deoxyinosine + Orthophosphate <=> Hypoxanthine + 2-Deoxy-D-ribose 1-phosphate (R02748, EC 2.4.2.1). Catalysed by purine-nucleoside phosphorylase: deoD.
IMP <=> Hypoxanthine. IMP + Diphosphate <=> Hypoxanthine + 5-Phospho-alpha-D-ribose 1-diphosphate (R01132, EC 2.4.2.8). Catalysed by hypoxanthine phosphoribosyltransferase: hpt.
Dimethylallyl diphosphate <=> tRNA containing 6-isopentenyladenosine. Dimethylallyl diphosphate + tRNA adenine <=> Diphosphate + tRNA containing 6-isopentenyladenosine (R01122, EC 2.5.1.75). Catalysed by tRNA dimethylallyltransferase: miaA (ACMUJL_00945).
3-Methyl-2-oxobutanoic acid <=> [Dihydrolipoyllysine-residue (2-methylpropanoyl)transferase] S-(2-methylpropanoyl)dihydrolipoyllysine. 3-Methyl-2-oxobutanoic acid + Enzyme N6-(lipoyl)lysine <=> [Dihydrolipoyllysine-residue (2-methylpropanoyl)transferase] S-(2-methylpropanoyl)dihydrolipoyllysine + CO2 (R01701, EC 1.2.4.4). Catalysed by 2-oxoisovalerate dehydrogenase E1 component: pdhA.
2-Oxobutanoate <=> 2-(alpha-Hydroxypropyl)thiamine diphosphate. 2-Oxobutanoate + Thiamin diphosphate <=> 2-(alpha-Hydroxypropyl)thiamine diphosphate + CO2 (R10996, EC 1.2.4.4). Catalysed by 2-oxoisovalerate dehydrogenase E1 component: pdhA.
2-(alpha-Hydroxypropyl)thiamine diphosphate <=> Enzyme N6-(S-propyldihydrolipoyl)lysine. 2-(alpha-Hydroxypropyl)thiamine diphosphate + Enzyme N6-(lipoyl)lysine <=> Enzyme N6-(S-propyldihydrolipoyl)lysine + Thiamin diphosphate (R10997, EC 1.2.4.4). Catalysed by 2-oxoisovalerate dehydrogenase E1 component: pdhA.
(S)-3-Methyl-2-oxopentanoic acid <=> [Dihydrolipoyllysine-residue (2-methylpropanoyl)transferase] S-(2-methylbutanoyl)dihydrolipoyllysine. (S)-3-Methyl-2-oxopentanoic acid + Enzyme N6-(lipoyl)lysine <=> [Dihydrolipoyllysine-residue (2-methylpropanoyl)transferase] S-(2-methylbutanoyl)dihydrolipoyllysine + CO2 (R04225, EC 1.2.4.4). Catalysed by 2-oxoisovalerate dehydrogenase E1 component: pdhA.
D-Fructose 1-phosphate <=> Glycerone phosphate. D-Fructose 1-phosphate <=> Glycerone phosphate + D-Glyceraldehyde (R02568, EC 4.1.2.13). Catalysed by fructose-bisphosphate aldolase, class II: fba.
CTP <=> CMP. CTP + H2O <=> CMP + Diphosphate (R00515, EC 3.6.1.9). Catalysed by nucleoside triphosphate diphosphatase: mazG.
CMP <=> Cytidine. CMP + H2O <=> Cytidine + Orthophosphate (R00511, EC 3.1.3.5). Catalysed by 5'/3'-nucleotidase: surE.
L-Serine <=> 5,10-Methylenetetrahydromethanopterin. L-Serine + 5,6,7,8-Tetrahydromethanopterin <=> 5,10-Methylenetetrahydromethanopterin + Glycine + H2O (R09099, EC 2.1.2.1). Catalysed by glycine hydroxymethyltransferase: glyA.
Chitobiose <=> N-Acetyl-D-glucosamine. Chitobiose + H2O <=> 2 N-Acetyl-D-glucosamine (R00022, EC 3.2.1.52). Catalysed by beta-N-acetylhexosaminidase: nagZ (ACMUJL_19815).
Uroporphyrinogen I <=> Coproporphyrinogen I. Uroporphyrinogen I <=> Coproporphyrinogen I + 4 CO2 (R04972, EC 4.1.1.37). Catalysed by uroporphyrinogen decarboxylase: hemE.
Divinylprotochlorophyllide <=> Protochlorophyllide. Divinylprotochlorophyllide + 2 H+ <=> Protochlorophyllide (R06271). Catalysed by divinyl protochlorophyllide a 8-vinyl-reductase: bchJ (ACMUJL_06560), bchJ (ACMUJL_06570).
Heme <=> Heme O. Heme + H2O + trans,trans-Farnesyl diphosphate <=> Heme O + Diphosphate (R07411, EC 2.5.1.141). Catalysed by heme o synthase: cyoE (ACMUJL_17510).
Heme O <=> Heme A. Heme O + H2O + 2 Acceptor <=> Heme A + 2 Reduced acceptor (R07412, EC 1.17.99.9). Catalysed by heme a synthase: ctaA (ACMUJL_01625).
Hydroxyproline <=> L-1-Pyrroline-3-hydroxy-5-carboxylate. Hydroxyproline + NAD+ <=> L-1-Pyrroline-3-hydroxy-5-carboxylate + NADH + H+ (R03291, EC 1.5.1.2). Catalysed by pyrroline-5-carboxylate reductase: proC.
Hydroxyproline <=> L-1-Pyrroline-3-hydroxy-5-carboxylate. Hydroxyproline + NADP+ <=> L-1-Pyrroline-3-hydroxy-5-carboxylate + NADPH + H+ (R03293, EC 1.5.1.2). Catalysed by pyrroline-5-carboxylate reductase: proC.
UMP <=> UTP. UTP + H2O <=> UMP + Diphosphate (R00662, EC 3.6.1.9). Catalysed by nucleoside triphosphate diphosphatase: mazG.
UMP <=> Uridine. UMP + H2O <=> Uridine + Orthophosphate (R00963, EC 3.1.3.5). Catalysed by 5'/3'-nucleotidase: surE.
UMP <=> Uracil. UMP + Diphosphate <=> Uracil + 5-Phospho-alpha-D-ribose 1-diphosphate (R00966, EC 2.4.2.9). Catalysed by uracil phosphoribosyltransferase: upp (ACMUJL_06305).
Thiamin diphosphate <=> Thiamin monophosphate. Thiamin diphosphate + H2O <=> Thiamin monophosphate + Orthophosphate (R00615, EC 3.6.1.-). Catalysed by ribosome biogenesis GTPase / thiamine phosphate phosphatase: rsgA.
Thiamin diphosphate <=> Thiamin triphosphate. Thiamin diphosphate + ADP <=> Thiamin triphosphate + AMP (R11319, EC 2.7.4.3). Catalysed by adenylate kinase: ACMUJL_04515.
4-Hydroxybenzoate <=> 3,4-Dihydroxybenzoate. 4-Hydroxybenzoate + Oxygen + NADPH + H+ <=> 3,4-Dihydroxybenzoate + NADP+ + H2O (R01298, EC 1.14.13.2). Catalysed by p-hydroxybenzoate 3-monooxygenase: pobA (ACMUJL_07960).
2-Polyprenyl-6-methoxy-1,4-benzoquinone <=> 2-Polyprenyl-3-methyl-6-methoxy-1,4-benzoquinone. 2-Polyprenyl-6-methoxy-1,4-benzoquinone + S-Adenosyl-L-methionine <=> 2-Polyprenyl-3-methyl-6-methoxy-1,4-benzoquinone + S-Adenosyl-L-homocysteine (R08774). Catalysed by demethylmenaquinone methyltransferase / 2-methoxy-6-polyprenyl-1,4-benzoquinol methylase: ubiE.
UDP-N-acetylmuramoyl-L-alanyl-D-glutamyl-6-carboxy-L-lysyl-D-alanyl-D-alanine <=> Undecaprenyl-diphospho-N-acetylmuramoyl-L-alanyl-D-glutamyl-meso-2,6-diaminopimeloyl-D-alanyl-D-alanine. UDP-N-acetylmuramoyl-L-alanyl-D-glutamyl-6-carboxy-L-lysyl-D-alanyl-D-alanine + di-trans,poly-cis-Undecaprenyl phosphate <=> UMP + Undecaprenyl-diphospho-N-acetylmuramoyl-L-alanyl-D-glutamyl-meso-2,6-diaminopimeloyl-D-alanyl-D-alanine (R05630, EC 2.7.8.13). Catalysed by phospho-N-acetylmuramoyl-pentapeptide-transferase: mraY (ACMUJL_18635).
UDP-glucose <=> D-Glucose 1-phosphate. UDP-glucose + H2O <=> UMP + D-Glucose 1-phosphate (R00287, EC 3.6.1.9). Catalysed by nucleoside triphosphate diphosphatase: mazG.
O-Succinyl-L-homoserine <=> L-Homocysteine. O-Succinyl-L-homoserine + Hydrogen sulfide <=> L-Homocysteine + Succinate (R01288, EC 2.5.1.-). Catalysed by O-succinylhomoserine sulfhydrylase: metZ (ACMUJL_03790).
(Indol-3-yl)acetamide <=> 3-Indoleacetonitrile. (Indol-3-yl)acetamide <=> 3-Indoleacetonitrile + H2O (R04020, EC 4.2.1.84). Catalysed by nitrile hydratase subunit alpha: nthA (ACMUJL_03025).
Phenylacetyl-CoA <=> Phenylacetic acid. Phenylacetyl-CoA + H2O <=> Phenylacetic acid + CoA (R09840, EC 3.1.2.-). Catalysed by acyl-CoA thioesterase: paaI (ACMUJL_09645).
L-Formylkynurenine <=> Formylanthranilate. L-Formylkynurenine + H2O <=> Formylanthranilate + L-Alanine (R03936, EC 3.7.1.3). Catalysed by kynureninase: kynU.
Anthranilate <=> L-Kynurenine. L-Kynurenine + H2O <=> Anthranilate + L-Alanine (R00987, EC 3.7.1.3). Catalysed by kynureninase: kynU.
3-Hydroxyanthranilate <=> Cinnavalininate. 2 3-Hydroxyanthranilate + 4 Oxygen <=> Cinnavalininate + 2 Superoxide + 2 Hydrogen peroxide + 2 H+ (R02670, EC 1.11.1.21). Catalysed by catalase-peroxidase: katG.
Nicotinate D-ribonucleotide <=> Nicotinate. Nicotinate D-ribonucleotide + Diphosphate + ADP + Orthophosphate <=> Nicotinate + 5-Phospho-alpha-D-ribose 1-diphosphate + ATP + H2O + H+ (R01724, EC 6.3.4.21). Catalysed by nicotinate phosphoribosyltransferase: pncB (ACMUJL_13670).
Nicotinate <=> Nicotinamide. Nicotinamide + H2O <=> Nicotinate + Ammonia (R01268, EC 3.5.1.19). Catalysed by nicotinamidase/pyrazinamidase: pncA (ACMUJL_13675).
Nicotinate D-ribonucleotide <=> Deamino-NAD+. Deamino-NAD+ + H2O <=> AMP + Nicotinate D-ribonucleotide (R03004, EC 3.6.1.22, 3.6.1.9). Catalysed by NAD+ diphosphatase: nudC (ACMUJL_09205); nucleoside triphosphate diphosphatase: mazG.
Nicotinate D-ribonucleotide <=> Nicotinate D-ribonucleoside. Nicotinate D-ribonucleotide + H2O <=> Nicotinate D-ribonucleoside + Orthophosphate (R03346, EC 3.1.3.5). Catalysed by 5'/3'-nucleotidase: surE.
Nicotinate D-ribonucleoside <=> Nicotinate. Nicotinate D-ribonucleoside + Orthophosphate <=> Nicotinate + alpha-D-Ribose 1-phosphate + H+ (R02295, EC 2.4.2.1). Catalysed by purine-nucleoside phosphorylase: deoD.
dGDP <=> dGTP. dGTP + Pyruvate <=> dGDP + Phosphoenolpyruvate (R01858, EC 2.7.1.40). Catalysed by pyruvate kinase: pyk.
dGDP <=> dGMP. ATP + dGMP <=> ADP + dGDP (R02090, EC 2.7.4.8). Catalysed by guanylate kinase: gmk.
Links Enzyme N6-(lipoyl)lysine + 4-Methyl-2-oxopentanoate and [Dihydrolipoyllysine-residue (2-methylpropanoyl)transferase] S-(3-methylbutanoyl)dihydrolipoyllysine. 4-Methyl-2-oxopentanoate + Enzyme N6-(lipoyl)lysine <=> [Dihydrolipoyllysine-residue (2-methylpropanoyl)transferase] S-(3-methylbutanoyl)dihydrolipoyllysine + CO2 (R01702, EC 1.2.4.4). Catalysed by 2-oxoisovalerate dehydrogenase E1 component: pdhA.
L-Alanine <=> Pyruvate. L-Alanine + NAD+ + H2O <=> Pyruvate + Ammonia + NADH + H+ (R00396, EC 1.4.1.1). Catalysed by alanine dehydrogenase: ald (ACMUJL_09310).
L-Alanine <=> D-Alanine (R00401, EC 5.1.1.1). Catalysed by alanine racemase: alr (ACMUJL_19265).
Formate <=> CO2. Formate + NAD+ <=> H+ + CO2 + NADH (R00519, EC 1.17.1.9). Catalysed by formate dehydrogenase iron-sulfur subunit: fdh3B (ACMUJL_16260).
Indole <=> L-Tryptophan. L-Serine + Indole <=> L-Tryptophan + H2O (R00674, EC 4.2.1.20). Catalysed by tryptophan synthase alpha chain: trpA.
Pyridoxal phosphate <=> Pyridoxamine phosphate. Pyridoxamine phosphate + H2O + Oxygen <=> Pyridoxal phosphate + Ammonia + Hydrogen peroxide (R00277, EC 1.4.3.5). Catalysed by pyridoxamine 5'-phosphate oxidase: pdxH.
Thymine <=> Thymidine. Thymidine + Orthophosphate <=> Thymine + 2-Deoxy-D-ribose 1-phosphate (R01570, EC 2.4.2.4). Catalysed by thymidine phosphorylase: ACMUJL_06320.
dTTP <=> dTMP. dTTP + H2O <=> dTMP + Diphosphate (R11323, EC 3.6.1.9). Catalysed by nucleoside triphosphate diphosphatase: mazG.
Thymidine <=> dTMP. dTMP + H2O <=> Thymidine + Orthophosphate (R01569, EC 3.1.3.5, 3.1.3.89). Catalysed by 5'/3'-nucleotidase: surE; 5'-nucleotidase: ACMUJL_12275.
3-Oxopimeloyl-CoA <=> Glutaryl-CoA. 3-Oxopimeloyl-CoA + CoA <=> Glutaryl-CoA + Acetyl-CoA (R05586, EC 2.3.1.16). Catalysed by acetyl-CoA acyltransferase: ACMUJL_09825.
Urea <=> HCO3-. Urea + 2 H2O <=> HCO3- + 2 Ammonia (R13420, EC 3.5.1.5). Catalysed by urease subunit alpha: ureC (ACMUJL_08940); urease subunit beta: ACMUJL_08935.
Reduced FMN <=> Dimethylbenzimidazole. Reduced FMN + Oxygen <=> Dimethylbenzimidazole + D-Erythrose 4-phosphate + H2O (R09083, EC 1.13.11.79). Catalysed by 5,6-dimethylbenzimidazole synthase: bluB (ACMUJL_08160).
2-Hydroxyhepta-2,4-dienedioate <=> 2,4-Dihydroxyhept-2-enedioate. 2-Hydroxyhepta-2,4-dienedioate + H2O <=> 2,4-Dihydroxyhept-2-enedioate (R06897, EC 4.2.1.-). Catalysed by 2-oxo-hept-3-ene-1,7-dioate hydratase: hpaH (ACMUJL_08380).
2-Oxohept-3-enedioate <=> 2,4-Dihydroxyhept-2-enedioate. 2-Oxohept-3-enedioate + H2O <=> 2,4-Dihydroxyhept-2-enedioate (R04132, EC 4.2.1.-). Catalysed by 2-oxo-hept-3-ene-1,7-dioate hydratase: hpaH.
N-Methyl-L-glutamate <=> Formaldehyde. N-Methyl-L-glutamate + Acceptor + H2O <=> L-Glutamate + Formaldehyde + Reduced acceptor (R00609, EC 1.5.99.5). Catalysed by methylglutamate dehydrogenase subunit B: ACMUJL_05790; methylglutamate dehydrogenase subunit C: ACMUJL_05785.
Propanoate <=> Propanoyl-CoA. ATP + Propanoate + CoA <=> AMP + Diphosphate + Propanoyl-CoA (R00925, EC 6.2.1.17). Catalysed by propionyl-CoA synthetase: prpE (ACMUJL_06355).
N-Methylhydantoin <=> N-Carbamoylsarcosine. ATP + N-Methylhydantoin + 2 H2O <=> ADP + Orthophosphate + N-Carbamoylsarcosine (R03187, EC 3.5.2.14). Catalysed by N-methylhydantoinase B: ACMUJL_00840.
L-Glutamate 5-semialdehyde <=> L-Glutamate. L-Glutamate 5-semialdehyde + NAD+ + H2O <=> L-Glutamate + NADH + H+ (R00245, EC 1.2.1.88). Catalysed by RHH-type transcriptional regulator, proline utilization regulon repressor / proline dehydrogenase / delta 1-pyrroline-5-carboxylate dehydrogenase: putA.
3'-Phosphoadenylyl sulfate <=> Adenylyl sulfate. 3'-Phosphoadenylyl sulfate + H2O <=> Adenylyl sulfate + Orthophosphate (R00508, EC 3.1.3.7). Catalysed by 3'(2'), 5'-bisphosphate nucleotidase: cysQ (ACMUJL_11865).
sn-Glycerol 3-phosphate <=> 1-Acyl-sn-glycerol 3-phosphate. Acyl phosphate + sn-Glycerol 3-phosphate <=> 1-Acyl-sn-glycerol 3-phosphate + Orthophosphate (R12241, EC 2.3.1.275). Catalysed by acyl phosphate:glycerol-3-phosphate acyltransferase: plsY (ACMUJL_14660).
CDP-diacylglycerol <=> Phosphatidylglycerophosphate. CDP-diacylglycerol + sn-Glycerol 3-phosphate <=> CMP + Phosphatidylglycerophosphate (R01801, EC 2.7.8.5). Catalysed by CDP-diacylglycerol---glycerol-3-phosphate 3-phosphatidyltransferase: pgsA (ACMUJL_14590).
D-Glucose 6-phosphate <=> D-Fructose 6-phosphate (R00771, EC 5.3.1.9). Catalysed by glucose-6-phosphate isomerase: pgi.
Cys-Gly <=> Glycine + L-Cysteine. Cys-Gly + H2O <=> L-Cysteine + Glycine (R00899, EC 3.4.11.2). Catalysed by aminopeptidase N: pepN (ACMUJL_18785).
R-S-Cysteinylglycine <=> S-Substituted L-cysteine. R-S-Cysteinylglycine + H2O <=> S-Substituted L-cysteine + Glycine (R04951, EC 3.4.11.2). Catalysed by aminopeptidase N: pepN.
Glutathione disulfide <=> Glutathione. 2 Glutathione + NADP+ <=> Glutathione disulfide + NADPH + H+ (R00115, EC 1.8.1.7). Catalysed by glutathione reductase (NADPH): gor (ACMUJL_03890).
Glutathione <=> 5-Oxoproline + Cys-Gly. Glutathione <=> Cys-Gly + 5-Oxoproline (R11861, EC 4.3.2.7). Catalysed by glutathione-specific gamma-glutamylcyclotransferase: ACMUJL_15140.
(R)-2,3-Dihydroxypropane-1-sulfonate <=> (2R)-3-Sulfolactate. (R)-2,3-Dihydroxypropane-1-sulfonate + 2 NAD+ + H2O <=> (2R)-3-Sulfolactate + 2 NADH + 2 H+ (R09545, EC 1.1.1.308). Catalysed by sulfopropanediol 3-dehydrogenase: hisD (ACMUJL_06445).
Peptide <=> L-Proline. Peptide + H2O <=> L-Proline + Peptide (R00135, EC 3.4.11.5). Catalysed by proline iminopeptidase: pip (ACMUJL_11955).
4-Hydroxy-2-oxoglutarate <=> Glyoxylate. 4-Hydroxy-2-oxoglutarate <=> Pyruvate + Glyoxylate (R00470, EC 4.1.3.42). Catalysed by 2-dehydro-3-deoxyphosphogluconate aldolase / (4S)-4-hydroxy-2-oxoglutarate aldolase: eda.
ITP <=> IMP. ITP + H2O <=> IMP + Diphosphate (R00720, EC 3.6.1.66). Catalysed by XTP/dITP diphosphohydrolase: rdgB; nucleoside triphosphate diphosphatase: mazG.
ITP <=> IDP. ATP + IDP <=> ADP + ITP (R00722, EC 2.7.4.6). Catalysed by nucleoside-diphosphate kinase: ndk.
Phenyllactate <=> Phenylpyruvate. Phenyllactate + NAD+ <=> Phenylpyruvate + NADH + H+ (R01370, EC 1.1.1.237). Catalysed by hydroxycarboxylate dehydrogenase B: ACMUJL_16375.
Phenyllactate <=> Phenylpyruvate. Phenyllactate + NADP+ <=> Phenylpyruvate + NADPH + H+ (R01371, EC 1.1.1.237). Catalysed by hydroxycarboxylate dehydrogenase B: ACMUJL_16375.
Cob(I)alamin <=> Cobamide coenzyme. ATP + Cob(I)alamin <=> Triphosphate + Cobamide coenzyme (R01492, EC 2.5.1.17). Catalysed by cob(I)alamin adenosyltransferase: cobO.
Deoxycytidine <=> dCMP. dCMP + H2O <=> Deoxycytidine + Orthophosphate (R01664, EC 3.1.3.5, 3.1.3.89). Catalysed by 5'/3'-nucleotidase: surE; 5'-nucleotidase: ACMUJL_12275.
Pyridoxal <=> Pyridoxamine. Pyridoxamine + H2O + Oxygen <=> Pyridoxal + Ammonia + Hydrogen peroxide (R01710, EC 1.4.3.5). Catalysed by pyridoxamine 5'-phosphate oxidase: pdxH.
Pyridoxal <=> Pyridoxine. Pyridoxine + Oxygen <=> Pyridoxal + Hydrogen peroxide (R01711, EC 1.4.3.5). Catalysed by pyridoxamine 5'-phosphate oxidase: pdxH.
(R)-S-Lactoylglutathione <=> (R)-Lactate. (R)-S-Lactoylglutathione + H2O <=> Glutathione + (R)-Lactate (R01736, EC 3.1.2.6). Catalysed by hydroxyacylglutathione hydrolase: gloB (ACMUJL_15165).
O-Acetyl-L-homoserine <=> L-Homoserine. Acetyl-CoA + L-Homoserine <=> CoA + O-Acetyl-L-homoserine (R01776, EC 2.3.1.31). Catalysed by homoserine O-succinyltransferase/O-acetyltransferase: metA.
Nicotinamide-beta-riboside <=> Nicotinamide. Nicotinamide-beta-riboside + Orthophosphate <=> Nicotinamide + alpha-D-Ribose 1-phosphate (R02294, EC 2.4.2.1). Catalysed by purine-nucleoside phosphorylase: deoD.
Nicotinamide-beta-riboside <=> Nicotinamide D-ribonucleotide. Nicotinamide D-ribonucleotide + H2O <=> Nicotinamide-beta-riboside + Orthophosphate (R02323, EC 3.1.3.5). Catalysed by 5'/3'-nucleotidase: surE.
Nicotinamide D-ribonucleotide <=> NAD+. NAD+ + H2O <=> AMP + Nicotinamide D-ribonucleotide (R00103, EC 3.6.1.22, 3.6.1.9). Catalysed by NAD+ diphosphatase: nudC; nucleoside triphosphate diphosphatase: mazG.
Nicotinamide D-ribonucleotide <=> NAD+. ATP + Nicotinamide D-ribonucleotide <=> Diphosphate + NAD+ (R00137, EC 2.7.7.18). Catalysed by nicotinate-nucleotide adenylyltransferase: ACMUJL_15400.
Deoxyuridine <=> dUMP. dUMP + H2O <=> Deoxyuridine + Orthophosphate (R02102, EC 3.1.3.5, 3.1.3.89). Catalysed by 5'/3'-nucleotidase: surE; 5'-nucleotidase: ACMUJL_12275.
Deoxyuridine <=> Uracil. Deoxyuridine + Orthophosphate <=> Uracil + 2-Deoxy-D-ribose 1-phosphate (R02484, EC 2.4.2.4, 2.4.2.1). Catalysed by thymidine phosphorylase: ACMUJL_06320; purine-nucleoside phosphorylase: deoD.
(R)-S-Lactoylglutathione <=> Methylglyoxal. (R)-S-Lactoylglutathione <=> Glutathione + Methylglyoxal (R02530, EC 4.4.1.5). Catalysed by lactoylglutathione lyase: ACMUJL_04165.
beta-D-Fructose 6-phosphate <=> alpha-D-Glucose 6-phosphate. alpha-D-Glucose 6-phosphate <=> beta-D-Fructose 6-phosphate (R02740, EC 5.3.1.9). Catalysed by glucose-6-phosphate isomerase: pgi.
2-Deoxy-D-ribose 5-phosphate <=> D-Glyceraldehyde 3-phosphate. 2-Deoxy-D-ribose 5-phosphate <=> D-Glyceraldehyde 3-phosphate + Acetaldehyde (R01066, EC 4.1.2.4). Catalysed by deoxyribose-phosphate aldolase: deoC (ACMUJL_12700).
(3R)-3-Hydroxyacyl-[acyl-carrier protein] <=> trans-2,3-Dehydroacyl-[acyl-carrier protein]. (3R)-3-Hydroxyacyl-[acyl-carrier protein] <=> trans-2,3-Dehydroacyl-[acyl-carrier protein] + H2O (R10208, EC 4.2.1.59). Catalysed by 3-hydroxyacyl-[acyl-carrier protein] dehydratase / trans-2-decenoyl-[acyl-carrier protein] isomerase: fabA; 3-hydroxyacyl-[acyl-carrier-protein] dehydratase: fabZ.
UDP-N-acetylmuramoyl-L-alanine <=> UDP-N-acetylmuramoyl-L-alanyl-D-glutamate. ATP + UDP-N-acetylmuramoyl-L-alanine + D-Glutamate <=> ADP + Orthophosphate + UDP-N-acetylmuramoyl-L-alanyl-D-glutamate (R02783, EC 6.3.2.9). Catalysed by UDP-N-acetylmuramoylalanine--D-glutamate ligase: murD (ACMUJL_18640).
UDPMurNAc(oyl-L-Ala-D-gamma-Glu-L-Lys-D-Ala-D-Ala) <=> MurAc(oyl-L-Ala-D-gamma-Glu-L-Lys-D-Ala-D-Ala)-diphospho-undecaprenol. UDPMurNAc(oyl-L-Ala-D-gamma-Glu-L-Lys-D-Ala-D-Ala) + di-trans,poly-cis-Undecaprenyl phosphate <=> UMP + MurAc(oyl-L-Ala-D-gamma-Glu-L-Lys-D-Ala-D-Ala)-diphospho-undecaprenol (R05629, EC 2.7.8.13). Catalysed by phospho-N-acetylmuramoyl-pentapeptide-transferase: mraY.
XTP <=> Xanthosine 5'-phosphate. XTP + H2O <=> Xanthosine 5'-phosphate + Diphosphate (R02720, EC 3.6.1.66). Catalysed by XTP/dITP diphosphohydrolase: rdgB.
UDP-N-acetylmuramoyl-L-alanine <=> UDP-N-acetylmuramate. ATP + UDP-N-acetylmuramate + L-Alanine <=> ADP + Orthophosphate + UDP-N-acetylmuramoyl-L-alanine (R03193, EC 6.3.2.8). Catalysed by UDP-N-acetylmuramate--alanine ligase: murC (ACMUJL_18660).
3-Carboxy-cis,cis-muconate <=> 3,4-Dihydroxybenzoate. 3,4-Dihydroxybenzoate + Oxygen <=> 3-Carboxy-cis,cis-muconate (R01631, EC 1.13.11.3). Catalysed by protocatechuate 3,4-dioxygenase, alpha subunit: pcaG (ACMUJL_07980); protocatechuate 3,4-dioxygenase, beta subunit: pcaH (ACMUJL_07975).
(R)-3-(4-Hydroxyphenyl)lactate <=> 3-(4-Hydroxyphenyl)pyruvate. (R)-3-(4-Hydroxyphenyl)lactate + NAD+ <=> 3-(4-Hydroxyphenyl)pyruvate + NADH + H+ (R03337, EC 1.1.1.237). Catalysed by hydroxycarboxylate dehydrogenase B: ACMUJL_16375.
(R)-3-(4-Hydroxyphenyl)lactate <=> 3-(4-Hydroxyphenyl)pyruvate. (R)-3-(4-Hydroxyphenyl)lactate + NADP+ <=> 3-(4-Hydroxyphenyl)pyruvate + NADPH + H+ (R03339, EC 1.1.1.237). Catalysed by hydroxycarboxylate dehydrogenase B: ACMUJL_16375.
3'-AMP <=> Adenosine. 3'-AMP + H2O <=> Adenosine + Orthophosphate (R01562, EC 3.1.3.6). Catalysed by 5'/3'-nucleotidase: surE.
3'-UMP <=> Uridine. 3'-UMP + H2O <=> Uridine + Orthophosphate (R01877, EC 3.1.3.6). Catalysed by 5'/3'-nucleotidase: surE.
Cyanate <=> Carbamate. Cyanate + H+ + HCO3- <=> CO2 + Carbamate (R03546, EC 4.2.1.104). Catalysed by cyanate lyase: cynS (ACMUJL_07245).
Carbamate <=> Carbamoyl phosphate. ATP + Carbamate <=> ADP + Carbamoyl phosphate (R01395, EC 6.3.5.5). Catalysed by carbamoyl-phosphate synthase large subunit: carB; carbamoyl-phosphate synthase small subunit: carA.
Glutaminyl-tRNA <=> L-Glutamyl-tRNA(Gln). Glutaminyl-tRNA + L-Glutamate + Orthophosphate + ADP <=> L-Glutamyl-tRNA(Gln) + L-Glutamine + ATP + H2O (R03905, EC 6.3.5.7). Catalysed by aspartyl-tRNA(Asn)/glutamyl-tRNA(Gln) amidotransferase subunit A: ACMUJL_13015; aspartyl-tRNA(Asn)/glutamyl-tRNA(Gln) amidotransferase subunit B: gatB (ACMUJL_18770); aspartyl-tRNA(Asn)/glutamyl-tRNA(Gln) amidotransferase subunit C: gatC (ACMUJL_17035).
3'-CMP <=> Cytidine. 3'-CMP + H2O <=> Cytidine + Orthophosphate (R02370, EC 3.1.3.6). Catalysed by 5'/3'-nucleotidase: surE.
2-Methylbut-2-enoyl-CoA <=> (S)-2-Methylbutanoyl-CoA. (S)-2-Methylbutanoyl-CoA + Acceptor <=> 2-Methylbut-2-enoyl-CoA + Reduced acceptor (R03172, EC 1.3.8.7). Catalysed by acyl-CoA dehydrogenase: ACMUJL_01830, ACMUJL_04545.
L-Selenomethionine <=> Selenomethionyl-tRNA(Met). ATP + L-Selenomethionine + tRNA(Met) <=> AMP + Diphosphate + Selenomethionyl-tRNA(Met) (R04773, EC 6.1.1.10). Catalysed by methionyl-tRNA synthetase: metG (ACMUJL_17855).
Guanosine 3'-phosphate <=> Guanosine. Guanosine 3'-phosphate + H2O <=> Guanosine + Orthophosphate (R02148, EC 3.1.3.6). Catalysed by 5'/3'-nucleotidase: surE.
gamma-L-Glutamyl-L-2-aminobutyrate <=> Ophthalmate. ATP + gamma-L-Glutamyl-L-2-aminobutyrate + Glycine <=> ADP + Orthophosphate + Ophthalmate (R10994, EC 6.3.2.3). Catalysed by glutathione synthase: gshB.
Oxamate <=> Oxalate. Oxamate + H2O <=> Oxalate + Ammonia (R11617, EC 3.5.1.126). Catalysed by oxamate amidohydrolase: ACMUJL_15830.
Acyl-[acyl-carrier protein] <=> Acyl phosphate. Acyl-[acyl-carrier protein] + Orthophosphate <=> Acyl phosphate + Acyl-carrier protein (R12240, EC 2.3.1.274). Catalysed by phosphate acyltransferase: plsX (ACMUJL_19860).
Acyl-[acyl-carrier protein] + Malonyl-[acyl-carrier protein] <=> 3-Oxoacyl-[acyl-carrier protein] + CO2 + Acyl-carrier protein (R02768, EC 2.3.1.179, 2.3.1.41). Catalysed by 3-oxoacyl-[acyl-carrier-protein] synthase I: fabB; 3-oxoacyl-[acyl-carrier-protein] synthase II: fabF.
Magnesium protoporphyrin monomethyl ester + S-Adenosyl-L-methionine + H2O <=> 13(1)-Hydroxy-magnesium-protoporphyrin IX 13-monomethyl ester + 5'-Deoxyadenosine + L-Methionine (R06268, EC 1.21.98.3). Catalysed by anaerobic magnesium-protoporphyrin IX monomethyl ester cyclase: bchE (ACMUJL_06565).
13(1)-Hydroxy-magnesium-protoporphyrin IX 13-monomethyl ester + S-Adenosyl-L-methionine <=> 13(1)-Oxo-magnesium-protoporphyrin IX 13-monomethyl ester + 5'-Deoxyadenosine + L-Methionine (R06269, EC 1.21.98.3). Catalysed by anaerobic magnesium-protoporphyrin IX monomethyl ester cyclase: bchE.
13(1)-Oxo-magnesium-protoporphyrin IX 13-monomethyl ester + S-Adenosyl-L-methionine <=> Divinylprotochlorophyllide + 5'-Deoxyadenosine + L-Methionine (R06270, EC 1.21.98.3). Catalysed by anaerobic magnesium-protoporphyrin IX monomethyl ester cyclase: bchE.

[Other genes on the map]
ccoN (ACMUJL_09135): cytochrome c oxidase cbb3-type subunit I [K00404; EC 7.1.1.9]
ccoO (ACMUJL_09130): cytochrome c oxidase cbb3-type subunit II [K00405]
ccoP (ACMUJL_09120): cytochrome c oxidase cbb3-type subunit III [K00406]
petA (ACMUJL_11490): ubiquinol-cytochrome c reductase iron-sulfur subunit [K00411; EC 7.1.1.8]
petB (ACMUJL_11495): ubiquinol-cytochrome c reductase cytochrome b subunit [K00412]
cydX (ACMUJL_05125): cytochrome bd-I ubiquinol oxidase subunit X [K00424; EC 7.1.1.7]
ACMUJL_08100: F0F1 ATP synthase subunit B [K02109]
atpD (ACMUJL_11420): F-type H+/Na+-transporting ATPase subunit beta [K02112; EC 7.1.2.2, 7.2.2.1]
atpD (ACMUJL_15190): F-type H+/Na+-transporting ATPase subunit beta [K02112; EC 7.1.2.2, 7.2.2.1]
ACMUJL_15195: F0F1 ATP synthase subunit epsilon [K02114]
ctaD (ACMUJL_03645): cytochrome c oxidase subunit I [K02274; EC 7.1.1.9]
coxB (ACMUJL_17505): cytochrome c oxidase subunit II [K02275; EC 7.1.1.9]
mtgA (ACMUJL_11760): peptidoglycan glycosyltransferase [K03814; EC 2.4.99.28]
ACMUJL_19640: penicillin-binding protein 1A [K05366; EC 2.4.99.28, 3.4.16.4]
pbpC (ACMUJL_13580): penicillin-binding protein 1C [K05367; EC 2.4.99.28]
mrdA (ACMUJL_06745): penicillin-binding protein 2 [K05515; EC 3.4.16.4]

[Modules complete in this genome]
Valine/isoleucine biosynthesis, pyruvate => valine / 2-oxobutanoate => isoleucine (M00019)
Shikimate pathway, phosphoenolpyruvate + erythrose-4P => chorismate (M00022)
Tryptophan biosynthesis, chorismate => tryptophan (M00023)
Ornithine biosynthesis, glutamate => ornithine (M00028)
Pyrimidine degradation, uracil => beta-alanine, thymine => 3-aminoisobutanoate (M00046)
De novo purine biosynthesis, PRPP + glutamine => IMP (M00048)
Adenine ribonucleotide biosynthesis, IMP => ADP,ATP (M00049)
Guanine ribonucleotide biosynthesis, IMP => GDP,GTP (M00050)
Cytochrome c oxidase, cbb3-type (M00156)
Polyamine biosynthesis, arginine => ornithine => putrescine (M00134)
Ectoine biosynthesis, aspartate => ectoine (M00033)
beta-Oxidation, acyl-CoA synthesis (M00086)
Histidine degradation, histidine => N-formiminoglutamate => glutamate (M00045)
NADH:quinone oxidoreductase, prokaryotes (M00144)
Succinate dehydrogenase, prokaryotes (M00149)
Citrate cycle, first carbon oxidation, oxaloacetate => 2-oxoglutarate (M00010)
Citrate cycle, second carbon oxidation, 2-oxoglutarate => oxaloacetate (M00011)
Glycolysis, core module involving three-carbon compounds (M00002)
Gluconeogenesis, oxaloacetate => fructose-6P (M00003)
Pentose phosphate pathway, non-oxidative phase, fructose-6P => ribose-5P (M00007)
Entner-Doudoroff pathway, glucose-6P => glyceraldehyde-3P + pyruvate (M00008)
Proline biosynthesis, glutamate => proline (M00015)
Lysine biosynthesis, succinyl-DAP pathway, aspartate => lysine (M00016)
Coenzyme A biosynthesis, pantothenate => CoA (M00120)
Ethylmalonyl pathway (M00373)
Cytochrome bc1 complex respiratory unit (M00151)
Cytochrome c oxidase, prokaryotes (M00155)
Betaine biosynthesis, choline => betaine (M00555)
Glycine cleavage system (M00621)
Sulfur oxidation, SOX system, thiosulfate => sulfate (M00595)
Isoleucine biosynthesis, threonine => 2-oxobutanoate => isoleucine (M00570)
F-type ATPase, prokaryotes and chloroplasts (M00157)
Leucine biosynthesis, 2-oxoisovalerate => 2-oxoisocaproate (M00432)
Fatty acid biosynthesis, elongation (M00083)
Pyruvate oxidation, pyruvate => acetyl-CoA (M00307)
beta-Oxidation (M00087)
Phosphatidylethanolamine (PE) biosynthesis, PA => PS => PE (M00093)
CAM (Crassulacean acid metabolism), light (M00169)
dTDP-L-Rha biosynthesis, Glc-1P => dTDP-L-Rha (M00793)
Lipoic acid biosynthesis, plants and bacteria, octanoyl-ACP => dihydrolipoyl-E2/H (M00881)
Proline degradation, proline => glutamate (M00970)
UDP-GlcNAc biosynthesis, prokaryotes, Fru-6P => UDP-GlcNAc (M00909)
UDP-MurNAc biosynthesis, Fru-6P => UDP-MurNAc (M00995)
